One subsystem of 939_or_mb1_mdr_rdr_dp_mb2_lib_bz_fix (JorgeAEP/JorgeEspejel_MasterThesis), a genome-scale metabolic model of an organism or community that the file does not name: 109 reactions and 3 genes.
The model file names no subsystems; reactions are grouped by the subsystem or pathway that their identifiers have in BiGG, VMH, KEGG or MetaCyc, so a group may be only a fragment of its pathway.

1. 23cAMP transport via diffusion (extracellular to periplasm)
   2',3'-Cyclic AMP [extracellular space] <-> 2',3'-Cyclic AMP [periplasm]
   MetaNetX MNXR94718

2. 23cCMP transport via diffusion (extracellular to periplasm)
   2',3'-Cyclic CMP [extracellular space] <-> 2',3'-Cyclic CMP [periplasm]
   MetaNetX MNXR94720

3. 23cGMP transport via diffusion (extracellular to periplasm)
   2',3'-Cyclic GMP [extracellular space] <-> 2',3'-Cyclic GMP [periplasm]
   MetaNetX MNXR94721

4. 23cUMP transport via diffusion (extracellular to periplasm)
   2',3'-Cyclic UMP [extracellular space] <-> 2',3'-Cyclic UMP [periplasm]
   MetaNetX MNXR94726

5. LalaDgluMdap (tripeptide) transport via diffusion (extracellular to periplasm)
   L-alanine-D-glutamate-meso-2,6-diaminoheptanedioate [extracellular space] <-> L-alanine-D-glutamate-meso-2,6-diaminoheptanedioate [periplasm]
   MetaNetX MNXR94971

6. LalaDgluMdapDala (pentapeptide) transport via diffusion (extracellular to periplasm)
   L-alanine-D-glutamate-meso-2,6-diaminoheptanedioate-D-alanine [extracellular space] <-> L-alanine-D-glutamate-meso-2,6-diaminoheptanedioate-D-alanine [periplasm]
   MetaNetX MNXR95051

7. 4 hydroxyphenylacetate transport via diffusion extracellular to periplasm
   4 Hydroxyphenylacetic acid C8H8O3 [extracellular space] <-> 4 Hydroxyphenylacetic acid C8H8O3 [periplasm]
   Rhea 33175, 33176; MetaNetX MNXR137954

8. N-Acetyl-D-glucosamine transport via diffusion (extracellular to periplasm)
   N-Acetyl-D-glucosamine [extracellular space] <-> N-Acetyl-D-glucosamine [periplasm]
   MetaNetX MNXR95252

9. Cisaconitat transport via diffusion extracellular to periplasm
   Cis-Aconitate [extracellular space] <-> Cis-Aconitate [periplasm]
   MetaNetX MNXR95381

10. O-Acetyl-L-serine transport via diffusion (extracellular to periplasm)
   O-Acetyl-L-serine [extracellular space] <-> O-Acetyl-L-serine [periplasm]
   Rhea 29659, 29660; MetaNetX MNXR95416

11. Acetate transport via diffusion (extracellular to periplasm)
   Acetate [extracellular space] <-> Acetate [periplasm]
   Genes: GFFONJ_00398
   Rhea 27814, 27815; MetaNetX MNXR95431

12. AEP transport via diffusion extracellular to periplasm
   2-Aminoethylphosphonate [extracellular space] <-> 2-Aminoethylphosphonate [periplasm]
   MetaNetX MNXR95499

13. Agmatine transport via diffusion (extracellular to periplasm)
   Agmatine [extracellular space] <-> Agmatine [periplasm]
   MetaNetX MNXR95556

14. D-alanyl-D-alanine (DalaDala) transport via diffusion (extracellular to periplasm)
   D-Alanyl-D-alanine [extracellular space] <-> D-Alanyl-D-alanine [periplasm]
   MetaNetX MNXR95679

15. L-alanine transport via diffusion (extracellular to periplasm)
   L-Alanine [extracellular space] <-> L-Alanine [periplasm]
   MetaNetX MNXR95706

16. Arsenite transport via diffusion (extracellular to periplasm)
   Arsenite [extracellular space] <-> Arsenite [periplasm]
   MetaNetX MNXR96073

17. L-aspartate transport via diffusion (extracellular to periplasm)
   L-Aspartate [extracellular space] <-> L-Aspartate [periplasm]
   MetaNetX MNXR96107

18. Butanesulfonate transport via diffusion (extracellular to periplasm)
   Butanesulfonate [extracellular space] <-> Butanesulfonate [periplasm]
   Genes: GFFONJ_00398
   MetaNetX MNXR96351

19. Butyrate transport via diffusion (extracellular to periplasm)
   Butyrate (n-C4:0) [extracellular space] <-> Butyrate (n-C4:0) [periplasm]
   Genes: GFFONJ_00398
   MetaNetX MNXR96352

20. Calcium (Ca+2) transport via diffusion (extracellular to periplasm), EC 3.6.3.8
   Calcium [extracellular space] <-> Calcium [periplasm]
   Genes: GFFONJ_00398
   Rhea 29671, 29672; MetaNetX MNXR96436

21. Cadmium (Cd+2) transport via diffusion (extracellular to periplasm)
   Cadmium [extracellular space] <-> Cadmium [periplasm]
   Genes: GFFONJ_00398
   Rhea 28707, 28708; MetaNetX MNXR96499

22. Chitobiose transport via diffusion (extracellular to periplasm)
   N,N'-diacetylchitobiose [extracellular space] <-> N,N'-diacetylchitobiose [periplasm]
   MetaNetX MNXR138171

23. Citrate transport via diffusion (extracellular to periplasm)
   Citrate [extracellular space] <-> Citrate [periplasm]
   Rhea 33183, 33184; MetaNetX MNXR96756

24. Cellobiose transport transport via diffusion extracellular to periplasm
   Cellobiose [extracellular space] <-> Cellobiose [periplasm]
   MetaNetX MNXR96760

25. Chloride (Cl-1) transport via diffusion (extracellular to periplasm)
   Chloride [extracellular space] <-> Chloride [periplasm]
   Genes: GFFONJ_00398
   Rhea 29823, 29824; MetaNetX MNXR96797

26. Chloramphenicol transport via diffusion (extracellular to periplasm)
   Chloramphenicol [extracellular space] <-> Chloramphenicol [periplasm]
   Rhea 35287, 35288; MetaNetX MNXR96808

27. CO2 transport via diffusion (extracellular to periplasm)
   CO2 [extracellular space] <-> CO2 [periplasm]
   Genes: GFFONJ_00398 (can also be spontaneous)
   MetaNetX MNXR96810

28. Cobalt (Co+2) transport via diffusion (extracellular to periplasm)
   Co2+ [extracellular space] <-> Co2+ [periplasm]
   Genes: GFFONJ_00398
   Rhea 28578, 28579; MetaNetX MNXR96821

29. L-carnitine transport via diffusion (extracellular to periplasm)
   L-Carnitine [extracellular space] <-> L-Carnitine [periplasm]
   Rhea 34959, 34960; MetaNetX MNXR96906

30. Copper (Cu+2) transport via diffusion (extracellular to periplasm)
   Copper [extracellular space] <-> Copper [periplasm]
   Genes: GFFONJ_00398
   Rhea 28703, 28704; MetaNetX MNXR96951

31. Copper (Cu+1) transport via diffusion (extracellular to periplasm)
   Cu+ [extracellular space] <-> Cu+ [periplasm]
   Genes: GFFONJ_00398
   MetaNetX MNXR96954

32. Cyanide transport via diffusion (extracellular to periplasm)
   Hydrogen cyanide [extracellular space] <-> Hydrogen cyanide [periplasm]
   MetaNetX MNXR96957

33. Cytidine transport via diffusion (extracellular to periplasm)
   Cytidine [extracellular space] <-> Cytidine [periplasm]
   MetaNetX MNXR97043

34. Ethanesulfonate transport via diffusion (extracellular to periplasm)
   Ethanesulfonate [extracellular space] <-> Ethanesulfonate [periplasm]
   Genes: GFFONJ_00398
   MetaNetX MNXR97978

35. Ethanol transport via diffusion (extracellular to periplasm)
   Ethanol [extracellular space] <-> Ethanol [periplasm]
   Genes: GFFONJ_00398
   Rhea 35267, 35268; MetaNetX MNXR97980

36. Iron (II) transport via diffusion (extracellular to periplasm)
   Fe2+ [extracellular space] <-> Fe2+ [periplasm]
   Genes: GFFONJ_00398
   Rhea 28486, 28487; MetaNetX MNXR99505

37. Iron (III) transport via diffusion (extracellular to periplasm)
   Iron (Fe3+) [extracellular space] <-> Iron (Fe3+) [periplasm]
   Genes: GFFONJ_00398
   Rhea 34971, 34972; MetaNetX MNXR99522

38. Formamide transport via diffusion extracellular to periplasm
   Formamide [extracellular space] <-> Formamide [periplasm]
   MetaNetX MNXR99611

39. Formate transport via diffusion (extracellular to periplasm)
   Formate [extracellular space] <-> Formate [periplasm]
   Genes: GFFONJ_00398
   Rhea 29679, 29680; MetaNetX MNXR99620

40. D-fructose transport via diffusion (extracellular to periplasm)
   D-Fructose [extracellular space] <-> D-Fructose [periplasm]
   MetaNetX MNXR99663

41. Glycero-3-phosphocholine transport via diffusion (extracellular to periplasm)
   Sn-Glycero-3-phosphocholine [extracellular space] <-> Sn-Glycero-3-phosphocholine [periplasm]
   Rhea 32911, 32912; MetaNetX MNXR99874

42. Glycero-3-phosphoethanolamine transport via diffusion (extracellular to periplasm)
   Sn-Glycero-3-phosphoethanolamine [extracellular space] <-> Sn-Glycero-3-phosphoethanolamine [periplasm]
   MetaNetX MNXR99884

43. Glycerophoglycerol transport via diffusion (extracellular to periplasm)
   Glycerophosphoglycerol [extracellular space] <-> Glycerophosphoglycerol [periplasm]
   MetaNetX MNXR99886

44. Glycero-3-phospho-1-inositol transport via diffusion (extracellular to periplasm)
   Sn-Glycero-3-phospho-1-inositol [extracellular space] <-> Sn-Glycero-3-phospho-1-inositol [periplasm]
   Rhea 32915, 32916; MetaNetX MNXR99888

45. Glycerophosphserine transport via diffusion (extracellular to periplasm)
   Glycerophosphoserine [extracellular space] <-> Glycerophosphoserine [periplasm]
   MetaNetX MNXR99893

46. D-galacturonate transport via diffusion (extracellular to periplasm)
   D-Galacturonate [extracellular space] <-> D-Galacturonate [periplasm]
   Genes: GFFONJ_00398
   MetaNetX MNXR100021

47. D-glucuronat transport via diffusion (extracellular to periplasm)
   D-Glucuronate [extracellular space] <-> D-Glucuronate [periplasm]
   Genes: GFFONJ_00398
   MetaNetX MNXR100235

48. L-glutamine transport via diffusion (extracellular to periplasm)
   L-Glutamine [extracellular space] <-> L-Glutamine [periplasm]
   MetaNetX MNXR100259

49. L-glutamate transport via diffusion (extracellular to periplasm)
   L-Glutamate [extracellular space] <-> L-Glutamate [periplasm]
   MetaNetX MNXR100301

50. Glycine betaine transport via diffusion (extracellular to periplasm)
   Glycine betaine [extracellular space] <-> Glycine betaine [periplasm]
   Rhea 28943, 28944; MetaNetX MNXR100317

51. Glycerol-2-phosphate transport via diffusion (extracellular to periplasm)
   Glycerol 2-phosphate [extracellular space] <-> Glycerol 2-phosphate [periplasm]
   MetaNetX MNXR100319

52. Glycerol-3-phosphate transport via diffusion (extracellular to periplasm)
   Glycerol 3-phosphate [extracellular space] <-> Glycerol 3-phosphate [periplasm]
   Rhea 34967, 34968; MetaNetX MNXR100308

53. Glycerol transport via diffusion (extracellular to periplasm)
   Glycerol [extracellular space] <-> Glycerol [periplasm]
   Genes: GFFONJ_00398
   Rhea 29675, 29676; MetaNetX MNXR100343

54. Glycine transport via diffusion (extracellular to periplasm)
   Glycine [extracellular space] <-> Glycine [periplasm]
   MetaNetX MNXR100371

55. Guanosine transport via diffusion (extracellular to periplasm)
   Guanosine [extracellular space] <-> Guanosine [periplasm]
   MetaNetX MNXR100433

56. H2O transport via diffusion (extracellular to periplasm)
   H2O [extracellular space] <-> H2O [periplasm]
   Genes: GFFONJ_00398 or GFFONJ_01723 (can also be spontaneous)
   Rhea 29667, 29668; MetaNetX MNXR98641

57. H2s transport via diffusion (extracellular to periplasm)
   Hydrogen sulfide [extracellular space] <-> Hydrogen sulfide [periplasm]
   MetaNetX MNXR100494

58. Hydrogen transport via diffusion (extracellular to periplasm)
   Hydrogen [extracellular space] <-> Hydrogen [periplasm]
   Genes: GFFONJ_00398
   MetaNetX MNXR100495

59. L-histidine transport via diffusion (extracellular to periplasm)
   L-Histidine [extracellular space] <-> L-Histidine [periplasm]
   MetaNetX MNXR100649

60. L-homoserine transport via diffusion (extracellular to periplasm)
   L-Homoserine [extracellular space] <-> L-Homoserine [periplasm]
   MetaNetX MNXR100678

61. Hypoxanthine transport via diffusion (extracellular to periplasm)
   Hypoxanthine [extracellular space] <-> Hypoxanthine [periplasm]
   Genes: GFFONJ_00398
   MetaNetX MNXR100749

62. Proton transport via diffusion (extracellular to periplasm)
   H+ [extracellular space] <-> H+ [periplasm]
   Genes: GFFONJ_00398
   Rhea 34979, 34980; MetaNetX MNXR100765

63. Citrate transport via diffusion extracellular to periplasm
   Isocitrate [extracellular space] <-> Isocitrate [periplasm]
   MetaNetX MNXR100788

64. L-isoleucine transport via diffusion (extracellular to periplasm)
   L-Isoleucine [extracellular space] <-> L-Isoleucine [periplasm]
   Genes: GFFONJ_00398
   MetaNetX MNXR100824

65. Indole transport via diffusion (extracellular to periplasm)
   Indole [extracellular space] <-> Indole [periplasm]
   MetaNetX MNXR100836

66. Isethionate transport via diffusion (extracellular to periplasm)
   Isethionic acid [extracellular space] <-> Isethionic acid [periplasm]
   Genes: GFFONJ_00398
   MetaNetX MNXR100881

67. Potassium transport via diffusion (extracellular to periplasm)
   Potassium [extracellular space] <-> Potassium [periplasm]
   Genes: GFFONJ_00398
   Rhea 29463, 29464; MetaNetX MNXR100950

68. L-alanyl-L-glutamate transport via diffusion (extracellular to periplasm)
   L-alanine-L-glutamate [extracellular space] <-> L-alanine-L-glutamate [periplasm]
   Rhea 35135, 35136; MetaNetX MNXR101005

69. L-leucine transport via diffusion (extracellular to periplasm)
   L-Leucine [extracellular space] <-> L-Leucine [periplasm]
   Genes: GFFONJ_00398
   MetaNetX MNXR101057

70. L-lysine transport via diffusion (extracellular to periplasm)
   L-Lysine [extracellular space] <-> L-Lysine [periplasm]
   Genes: GFFONJ_00398
   MetaNetX MNXR101269

71. D-mannose transport via diffusion (extracellular to periplasm)
   D-Mannose [extracellular space] <-> D-Mannose [periplasm]
   MetaNetX MNXR101402

72. Melibiose transport via diffusion (extracellular to periplasm)
   Melibiose [extracellular space] <-> Melibiose [periplasm]
   MetaNetX MNXR138589

73. Methanol transport via diffusion (extracellular to periplasm)
   Methanol [extracellular space] <-> Methanol [periplasm]
   Genes: GFFONJ_00398 (can also be spontaneous)
   Rhea 34871, 34872; MetaNetX MNXR101464

74. L-methionine transport via diffusion (extracellular to periplasm)
   L-Methionine [extracellular space] <-> L-Methionine [periplasm]
   MetaNetX MNXR101493

75. Magnesium (Mg+2) transport via diffusion (extracellular to periplasm)
   Magnesium [extracellular space] <-> Magnesium [periplasm]
   Genes: GFFONJ_00398 or GFFONJ_03282
   Rhea 29827, 29828; MetaNetX MNXR101507

76. Manganese (Mn+2) transport via diffusion (extracellular to periplasm)
   Manganese [extracellular space] <-> Manganese [periplasm]
   Genes: GFFONJ_00398
   Rhea 28699, 28700; MetaNetX MNXR101670

77. Molybdate transport via diffusion (extracellular to periplasm)
   Molybdate [extracellular space] <-> Molybdate [periplasm]
   Genes: GFFONJ_00398
   Rhea 34907, 34908; MetaNetX MNXR101690

78. Methanesulfonate transport via diffusion (extracellular to periplasm)
   Methanesulfonate [extracellular space] <-> Methanesulfonate [periplasm]
   Genes: GFFONJ_00398
   MetaNetX MNXR101742

79. Sodium transport via diffusion (extracellular to periplasm)
   Sodium [extracellular space] <-> Sodium [periplasm]
   Genes: GFFONJ_00398
   Rhea 34963, 34964; MetaNetX MNXR101804

80. Ammonia transport via diffusion (extracellular to periplasm)
   Ammonium [extracellular space] <-> Ammonium [periplasm]
   Genes: GFFONJ_00398 (can also be spontaneous)
   Rhea 28747, 28748; MetaNetX MNXR101950

81. Nickel transport via diffusion (extracellular to periplasm)
   Nickel [extracellular space] <-> Nickel [periplasm]
   Genes: GFFONJ_00398
   Rhea 29831, 29832; MetaNetX MNXR101958

82. Nitrite transport via diffusion (extracellular to periplasm)
   Nitrite [extracellular space] <-> Nitrite [periplasm]
   Genes: GFFONJ_00398
   Rhea 28983, 28984; MetaNetX MNXR101912

83. Nitrate transport via diffusion (extracellular to periplasm)
   Nitrate [extracellular space] <-> Nitrate [periplasm]
   Genes: GFFONJ_00398
   Rhea 34923, 34924; MetaNetX MNXR101992

84. Oxygen transport via diffusion (extracellular to periplasm)
   O2 [extracellular space] <-> O2 [periplasm]
   Genes: none (spontaneous)
   MetaNetX MNXR102090

85. Phosphate transport via diffusion (extracellular to periplasm)
   Phosphate [extracellular space] <-> Phosphate [periplasm]
   Genes: GFFONJ_00398
   Rhea 32823, 32824; MetaNetX MNXR102871

86. Propionate transport via diffusion
   Propionate (n-C3:0) [extracellular space] <-> Propionate (n-C3:0) [periplasm]
   Genes: GFFONJ_00398
   MetaNetX MNXR103094

87. L-Prolinylglycine transport via diffusion (extracellular to periplasm)
   L-Prolinylglycine [extracellular space] <-> L-Prolinylglycine [periplasm]
   MetaNetX MNXR103191

88. L-proline transport via diffusion (extracellular to periplasm)
   L-Proline [extracellular space] <-> L-Proline [periplasm]
   MetaNetX MNXR103213

89. Pyruvate transport via diffusion (extracellular to periplasm)
   Pyruvate [extracellular space] <-> Pyruvate [periplasm]
   Genes: GFFONJ_00398
   MetaNetX MNXR103384

90. Ribose transport via diffusion (extracellular to periplasm)
   D-Ribose [extracellular space] <-> D-Ribose [periplasm]
   MetaNetX MNXR104036

91. Salmochelin SX via diffusion extracellular to periplasm
   Salmochelin-SX [extracellular space] <-> Salmochelin-SX [periplasm]
   MetaNetX MNXR104262

92. Selenate transport via diffusion (extracellular to periplasm)
   Selenate [extracellular space] <-> Selenate [periplasm]
   Rhea 34887, 34888; MetaNetX MNXR104327

93. Shikimate transport via diffusion (extracellular to periplasm)
   Shikimate [extracellular space] <-> Shikimate [periplasm]
   MetaNetX MNXR104394

94. Selenite transport via diffusion (extracellular to periplasm)
   Selenite [extracellular space] <-> Selenite [periplasm]
   Rhea 34891, 34892; MetaNetX MNXR104325

95. Sulfite transport via diffusion (extracellular to periplasm)
   Sulfite [extracellular space] <-> Sulfite [periplasm]
   Genes: GFFONJ_00398
   MetaNetX MNXR104460

96. Sulfate transport via diffusion (extracellular to periplasm)
   Sulfate [extracellular space] <-> Sulfate [periplasm]
   Genes: GFFONJ_00398
   Rhea 34983, 34984; MetaNetX MNXR104469

97. Spermidine transport via diffusion (extracellular to periplasm)
   Spermidine [extracellular space] <-> Spermidine [periplasm]
   Rhea 35039, 35040; MetaNetX MNXR104495

98. Sucrose transport transport via diffusion (extracellular to periplasm)
   Sucrose [extracellular space] <-> Sucrose [periplasm]
   MetaNetX MNXR104641

99. Sulfoaceate transport via diffusion (extracellular to periplasm)
   Sulfoacetate [extracellular space] <-> Sulfoacetate [periplasm]
   Genes: GFFONJ_00398
   MetaNetX MNXR104646

100. Taurine transport via diffusion (extracellular to periplasm)
   Taurine [extracellular space] <-> Taurine [periplasm]
   Genes: GFFONJ_00398
   MetaNetX MNXR104733

101. Thiocyanate transport via diffusion (extracellular to periplasm)
   Thiocyanate [extracellular space] <-> Thiocyanate [periplasm]
   MetaNetX MNXR104749

102. Thiamine transport via diffusion (extracellular to periplasm)
   Thiamin [extracellular space] <-> Thiamin [periplasm]
   MetaNetX MNXR131128

103. Trehalose transport via diffusion (extracellular to periplasm)
   Trehalose [extracellular space] <-> Trehalose [periplasm]
   Rhea 17629, 17630; MetaNetX MNXR104933

104. Thiosulfate transport via diffusion (extracellular to periplasm)
   Thiosulfate [extracellular space] <-> Thiosulfate [periplasm]
   Genes: GFFONJ_00398
   Rhea 32807, 32808; MetaNetX MNXR104966

105. Tetracycline transport via diffusion (extracellular to periplasm)
   Tetracycline [extracellular space] <-> Tetracycline [periplasm]
   Rhea 35239, 35240; MetaNetX MNXR104976

106. L-valine transport via diffusion (extracellular to periplasm)
   L-Valine [extracellular space] <-> L-Valine [periplasm]
   Genes: GFFONJ_00398
   Rhea 29703, 29704; MetaNetX MNXR105190

107. L-xylulose transport via diffusion (extracellular to periplasm)
   L-Xylulose [extracellular space] <-> L-Xylulose [periplasm]
   MetaNetX MNXR138931

108. D-xylose transport via diffusion (extracellular to periplasm)
   D-Xylose [extracellular space] <-> D-Xylose [periplasm]
   MetaNetX MNXR105270

109. Zinc (Zn+2) transport via diffusion (extracellular to periplasm)
   Zinc [extracellular space] <-> Zinc [periplasm]
   Genes: GFFONJ_00398
   Rhea 29351, 29352; MetaNetX MNXR105280

Subsystem: Transport, Outer Membrane Porin